Glutamate metabolism in Acinetobacter baumannii OIFC099
Subsystem of AGORA2 Acinetobacter baumannii OIFC099, a genome-scale metabolic model of Acinetobacter baumannii OIFC099, version 2.01. It holds 10 reactions and 12 genes.

1. glutamate racemase (GLUR), EC 5.1.1.3
   D-Glutamate ⇌ L-glutamate  (cytosol)
   Genes: 903930.3.1119.peg or 903930.3.1887.peg
   MetaNetX MNXR31606

2. L-Alanine Transaminase (ALATA_L), EC 2.6.1.2
   2-Oxoglutarate + L-alanine ⇌ L-glutamate + Pyruvate  (cytosol)
   Genes: 903930.3.906.peg
   Rhea 19456; KEGG R00258; MetaNetX MNXR95698

3. Glutamine Synthetase (GLNS), EC 6.3.1.2
   ATP + L-glutamate + Ammonium → ADP + L-glutamine + H+ + phosphate  (cytosol)
   Genes: 903930.3.2592_18.peg
   Rhea 16172; KEGG R00253; MetaNetX MNXR100024

4. glutaminase (GLUN), EC 1.4.1.13, 1.4.7.1, 3.5.1.2, 3.5.1.38, 4.3.3.6, 6.3.4.2, 6.3.5.2, 6.3.5.4, 6.3.5.5
   L-glutamine + H2O → L-glutamate + Ammonium  (cytosol)
   Genes: 903930.3.801.peg
   Rhea 15892; KEGG R00256; MetaNetX MNXR100030

5. glutamate dehydrogenase (NADP) (GLUDy), EC 1.4.1.4
   L-glutamate + H2O + NADP+ ⇌ 2-Oxoglutarate + H+ + NADPH + Ammonium  (cytosol)
   Genes: 903930.3.871_8.peg
   MetaNetX MNXR82980

6. 4-aminobutyrate transaminase (ABTA), EC 2.6.1.19
   4-Aminobutanoate + 2-Oxoglutarate → L-glutamate + Succinic semialdehyde  (cytosol)
   Genes: ACIN5099_RS09515

7. L-Glutamate:NADP+ oxidoreductase (transaminating) (GLUOX), EC 1.4.1.13
   2 L-glutamate + NADP+ ⇌ 2-Oxoglutarate + L-glutamine + H+ + NADPH  (cytosol)
   Genes: ACIN5099_RS05405 and ACIN5099_RS05410
   MetaNetX MNXR31609

8. glutamate synthase (NADH2) (GLUSx), EC 1.4.1.13
   2-Oxoglutarate + L-glutamine + H+ + NADH → 2 L-glutamate + NAD+  (cytosol)
   Genes: 903930.3.147_2.peg or 903930.3.148_1.peg
   MetaNetX MNXR31608

9. 1-pyrroline-5-carboxylate dehydrogenase (P5CD), EC 1.5.1.12
   1-Pyrroline-5-carboxylate + 2 H2O + NAD+ → L-glutamate + H+ + NADH  (cytosol)
   Genes: ACIN5099_RS08300
   MetaNetX MNXR69619

10. 1-pyrroline-5-carboxylate dehydrogenase (PUTA3), EC 1.5.1.12
   L-Glutamate 5-semialdehyde + H2O + NAD+ → L-glutamate + 2 H+ + NADH  (cytosol)
   Genes: ACIN5099_RS08300
   MetaNetX MNXR32297